One subsystem of Path2Models BMID000000142715, a genome-scale metabolic model of Desulfitobacterium dehalogenans (strain ATCC 51507 / DSM 9161 / JW/IU-DC1): 1 reaction and 2 genes.
The model assigns no subsystems; reactions are grouped by the KEGG pathway of their KEGG reaction, so a group may be only a fragment of its pathway. Arrows are two-way because the pipeline did not curate directions.

1. R03966, EC 5.3.2.-, 5.3.2.6
   (3E)-2-oxohex-3-enedioate <=> (3E)-2-oxohex-3-enedioate  (intracellular)
   Genes: Desde_1267 or Desde_1723

Genes: Desde_1267, Desde_1723

Subsystem: Dioxin degradation